Gut microbiome atlas model msp_1979, a genome-scale metabolic model of Lachnospiraceae bacterium UBA3273 (metagenomic species pangenome msp_1979): subsystems with one or two reactions
The model file names no subsystems; reactions are grouped by the subsystem or pathway that their identifiers have in BiGG, VMH, KEGG or MetaCyc, so a group may be only a fragment of its pathway.

1. Pyrophosphate phosphohydrolase, EC 3.6.1.1
   H2O + PPi -> 2 Phosphate + 2 H+  (cytosol)
Subsystem: (aminomethyl)phosphonate degradation

1. pyruvate:NAD+ 2-oxidoreductase (CoA-acetylating), EC 1.2.4.1, 1.8.1.4, 2.3.1.12, 1.2.1.51
   NAD + CoA + Pyruvate -> NADH + CO2 + Acetyl-CoA  (cytosol)
Subsystem: pyruvate fermentation to acetate and lactate I

1. Superoxide:superoxide oxidoreductase, EC 1.15.1.1
   2 O2- -> O2 + H2O2  (cytosol)
Subsystem: superoxide radicals degradation

1. D-Glucose-1-phosphate phosphohydrolase, EC 3.1.3.10
   H2O + Glucose-1-phosphate -> Phosphate + D-Glucose + H+  (cytosol)
Subsystem: glucose and glucose-1-phosphate degradation

1. GTP 7,8-8,9-dihydrolase, EC 3.5.4.16
   H2O + GTP -> Formate + H+ + 7,8-Dihydroneopterin 3'-triphosphate  (cytosol)
Subsystem: superpathway of chorismate metabolism

1. L-Lysine carboxy-lyase, EC 4.1.1.18
   L-Lysine + H+ -> CO2 + Cadaverine  (cytosol)
2. 5,10-Methylenetetrahydrofolate:glycine hydroxymethyltransferase, EC 2.1.2.1, 4.1.2.-
   Glycine + 4-Trimethylammoniobutanal <-> 3-Hydroxy-N6,N6,N6-trimethyl-L-lysine  (cytosol)
Subsystem: Lysine degradation

1. O-Acetyl-L-homoserine acetate-lyase (adding methanethiol), EC 2.5.1.49, 4.2.99.10
   MTTL + O-Acetyl-L-homoserine -> Acetate + L-Methionine + H+  (cytosol)
Subsystem: S-methyl-5-thio-alpha-D-ribose 1-phosphate degradation II

1. D-Glucose:D-fructose oxidoreductase, EC 1.1.99.28
   D-Glucose + D-Fructose -> Gluconolactone + Sorbitol  (cytosol)
Subsystem: sorbitol biosynthesis II

1. Choline sulfate sulfohydrolase, EC 3.1.6.6
   H2O + Choline sulfate -> Sulfate + H+ + Choline  (cytosol)
Subsystem: choline-O-sulfate degradation

1. D-Fructose 6-phosphate:D-glyceraldehyde-3-phosphate glycolaldehyde, EC 2.2.1.1
   D-fructose-6-phosphate + Glyceraldehyde3-phosphate <-> D-Xylulose5-phosphate + D-Erythrose4-phosphate  (cytosol)
2. Sedoheptulose 1,7-bisphosphate D-glyceraldehyde-3-phosphate-lyase, EC 4.1.2.13
   Sedoheptulose 1,7-bisphosphate <-> Glycerone-phosphate + D-Erythrose4-phosphate  (cytosol)
Subsystem: Carbon fixation in photosynthetic organisms

1. Biotin:CoA ligase (AMP-forming), EC 6.2.1.11, 6.3.4.9, 6.3.4.10, 6.3.4.11, 6.3.4.15
   PPi + Biotinyl-5-AMP -> ATP + H+ + BIOT  (cytosol)
2. Biotinyl-5'-AMP:apo-[carboxylase] ligase (AMP-forming), EC 6.3.4.9, 6.3.4.10, 6.3.4.11, 6.3.4.15
   Biotinyl-5-AMP + Apo-[carboxylase] -> AMP + Holo-[carboxylase]  (cytosol)
Subsystem: Biotin metabolism

1. myo-Inositol 1-phosphate phosphahydrolase, EC 3.1.3.25
   H2O + Inositol 1-phosphate -> Phosphate + H+ + L-Inositol  (cytosol)
2. myo-Inositol 4-phosphate phosphahydrolase, EC 3.1.3.25
   H2O + Inositol 4-phosphate -> Phosphate + H+ + L-Inositol  (cytosol)
Subsystem: Inositol phosphate metabolism

1. 4-hydroxybenzaldehyde:NAD+ oxidoreductase, EC 1.2.1.28, 1.2.1.64, 1.2.1.67
   H2O + NAD + p-Hydroxybenzaldehyde -> NADH + 2 H+ + 4-Hydroxybenzoate  (cytosol)
Subsystem: Toluene degradation

1. (S)-3-Hydroxy-3-methylglutaryl-CoA acetoacetate-lyase, EC 4.1.3.4
   HMG-CoA <-> Acetyl-CoA + Acetoacetate  (cytosol)
Subsystem: Synthesis and degradation of ketone bodies

1. UDP galactose:undecaprenyl-phosphate galactose phosphotransferase, EC 2.7.8.6
   UDP-galactose + Undecaprenylphosphate <-> UMP + alpha-D-Galactosyl-diphosphoundecaprenol  (cytosol)
Subsystem: succinoglycan biosynthesis

1. D-Gluconate:NAD+ 5-oxidoreductase, EC 1.1.1.69
   NADH + H+ + 5-Dehydrogluconate -> NAD + GLCN  (cytosol)
2. D-Gluconate:NADP+ 5-oxidoreductase, EC 1.1.1.69
   NADPH + H+ + 5-Dehydrogluconate -> NADP + GLCN  (cytosol)
Subsystem: L-idonate degradation

1. ATP:Sedoheptulose 7-phosphate 1-phosphotransferase, EC 2.7.1.11
   ATP + Sedoheptulose7-phosphate -> ADP + Sedoheptulose 1,7-bisphosphate  (cytosol)
Subsystem: sedoheptulose bisphosphate bypass

1. cyclohexanol:NAD+ oxidoreductase, EC 1.1.1.90, 1.1.1.245
   NADH + H+ + Cyclohexanone -> NAD + Hexalin  (cytosol)
2. epsilon-Caprolactone lactonohydrolase, EC 3.1.1.17
   H2O + 2-Oxepanone -> H+ + 6-Hydroxyhexanoate  (cytosol)
Subsystem: Caprolactam degradation

1. L-Aspartate-4-semialdehyde hydro-lyase (adding pyruvate and, EC 4.2.1.52
   Pyruvate + L-Aspartate4-semialdehyde -> 2 H2O + H+ + Dihydrodipicolinate  (cytosol)
Subsystem: L-lysine biosynthesis I

1. 3alpha,7alpha,12alpha-Trihydroxy-5beta-cholanate:NAD+, EC 1.1.1.159
   NADH + H+ + 3alpha,12alpha-Dihydroxy-7-oxo-5beta-cholanate -> NAD + Cholate  (cytosol)
Subsystem: glycocholate metabolism (bacteria)

1. (R)-Propane-1,2-diol:NAD+ oxidoreductase, EC 1.1.1.77
   NADH + H+ + D-Lactaldehyde -> NAD + (R)-1,2-Propanediol  (cytosol)
Subsystem: methylglyoxal degradation VI

1. 3-Indoleacetonitrile aminohydrolase, EC 3.5.5.1
   2 H2O + 3-Indoleacetonitrile <-> NH3 + Indoleacetate  (cytosol)
2. Indole-3-acetamide amidohydrolase, EC 3.5.1.4
   H2O + Indole-3-acetamide -> NH3 + Indoleacetate  (cytosol)
Subsystem: Tryptophan metabolism

1. O3-Acetyl-L-serine acetate-lyase (adding hydrogen sulfide), EC 2.5.1.47
   O-Acetyl-L-serine + Selenide <-> Acetate + H+ + Selenocysteine  (cytosol)
Subsystem: superpathway of seleno-compound metabolism

1. D-threo-2,4-diaminopentanoate:NADP+ oxidoreductase(phosphorylating), EC 1.2.1.12, 1.4.1.12
   H2O + NADP + 2,4-Diaminopentanoate <-> NADPH + NH3 + H+ + 2-Amino-4-oxopentanoate  (cytosol)
Subsystem: D-Arginine and D-ornithine metabolism

1. dTDP-4-amino-4,6-dideoxy-D-galactose:2-oxoglutarate aminotransferase, EC 2.6.1.59, 2.6.1.33
   2-Oxoglutarate + dTDP-4-amino-4,6-dideoxy-D-galactose -> L-Glutamate + dTDP-4-oxo-6-deoxy-D-glucose  (cytosol)
Subsystem: enterobacterial common antigen biosynthesis

1. 3-Ketolactose galactohydrolase, EC 3.2.1.23
   H2O + 3-Ketolactose -> beta-D-Glucose + 3-Keto-beta-D-galactose  (cytosol)
Subsystem: lactose degradation II

1. Selenocystathionine L-homocysteine-lyase (deaminating), EC 4.4.1.8
   H2O + Selenocystathionine -> NH3 + Pyruvate + Selenohomocysteine  (cytosol)
2. Hydrogen selenide:NADP+ oxidoreductase, EC 1.8.1.-
   3 NADPH + 3 H+ + Selenite -> 3 H2O + 3 NADP + Selenide  (cytosol)
Subsystem: Selenocompound metabolism

1. beta-D-Glucosyl-2-coumarinate glucohydrolase, EC 3.2.1.21
   H2O + beta-D-Glucosyl-2-coumarinate -> D-Glucose + 2-Coumarinate  (cytosol)
2. S-adenosyl-L-methionine:caffeoyl-CoA 3-O-methyltransferase, EC 2.1.1.104
   S-Adenosyl-L-methionine + 5-Hydroxyferuloyl-CoA <-> S-Adenosyl-homocysteine + H+ + Sinapoyl-CoA  (cytosol)
Subsystem: Phenylpropanoid biosynthesis

1. 2-Hydroxy-6-oxo-(2'-aminophenyl)-hexa-2,4-dienoate benzoylhydrolase, EC 3.7.1.-
   H2O + 2-Hydroxy-6-oxo-(2'-aminophenyl)-hexa-2,4-dienoate -> H+ + Anthranilate + Oxopent-4-enoate  (cytosol)
Subsystem: Dioxin degradation

1. UDP-N-acetyl-D-mannosamine:N-acetyl-beta-D-, EC 2.4.1.187
   UDP-N-acetyl-D-mannosamine + Undecaprenyl diphospho N-acetyl-glucosamine <-> UDP + N-Acetyl-beta-D-mannosaminyl-1,4-N-acetyl-D- glucosaminyldiphosphoundecaprenol  (cytosol)
Subsystem: poly(ribitol phosphate) wall teichoic acid biosynthesis I (B. subtilis)

1. (S)-3-Hydroxybutanoyl-CoA:NADP+ oxidoreductase, EC 1.1.1.157
   NADPH + H+ + Acetoacetyl-CoA -> NADP + 3-Hydroxybutanoyl-CoA  (cytosol)
Subsystem: acetyl-CoA fermentation to butanoate II

1. FMNH2:NAD+ oxidoreductase, EC 1.5.1.29
   NADH + FMN + H+ -> NAD + FMNH2  (cytosol)
2. FMNH2:NADP+ oxidoreductase, EC 1.5.1.29
   NADPH + FMN + H+ -> NADP + FMNH2  (cytosol)
Subsystem: Butirosin and neomycin biosynthesis

1. vestitone:NADP+ oxidoreductase, EC 1.3.1.45
   NADPH + H+ + 2'-Hydroformononetin <-> NADP + Vestitone  (cytosol)
Subsystem: Isoflavonoid biosynthesis

1. sedoheptulose-7-phosphate:D-glyceraldehyde-3-phosphate, EC 2.2.1.1
   ribose-5-phosphate + Aminofructose 6-phosphate -> Sedoheptulose7-phosphate + Iminoerythrose 4-phosphate  (cytosol)
Subsystem: Biosynthesis of ansamycins

1. 1,2-Dihydronaphthalene-1,2-diol dehydrogenase, EC 1.3.1.20
   NADP + 1,2-Dihydronaphthalene-1,2-diol -> NADPH + H+ + 1,2-Naphthalenediol  (cytosol)
Subsystem: Metabolism of xenobiotics by cytochrome P450

1. rxn04865, EC 1.1.1.271
   GDP-4-dehydro-D-rhamnose <-> GDP-4-keto-6-L-deoxygalactose  (cytosol)
Subsystem: colanic acid building blocks biosynthesis

1. S-adenosyl-L-methionine:sarcosine N-methyltransferase, EC 2.1.1.156, 2.1.1.157
   S-Adenosyl-L-methionine + Sarcosine -> S-Adenosyl-homocysteine + H+ + Dimethylglycine  (cytosol)
Subsystem: glycine betaine biosynthesis IV (from glycine)

1. 4-hydroxyphenylacetate carboxy-lyase, EC 4.1.1.83
   H+ + 4-Hydroxyphenylacetate -> CO2 + p-Cresol  (cytosol)
Subsystem: L-tyrosine degradation IV (to 4-methylphenol)

1. GDPmannose:dolichyl-phosphate O-beta-D-mannosyltransferase, EC 2.4.1.83
   GDP-mannose + Dolichyl phosphate <-> GDP + Dolichyl phosphate D-mannose  (cytosol)
Subsystem: N-Glycan biosynthesis

1. Acetyl-CoA:1-alkyl-sn-glycero-3-phosphate 2-O-acetyltransferase, EC 2.3.1.51
   Acyl-CoA + 1-Alkyl-sn-glycero-3-phosphate -> CoA + 2-Acyl-1-alkyl-sn-glycero-3-phosphate  (cytosol)
Subsystem: Ether lipid metabolism

1. N-Acetyl-D-galactosaminyl-(N-acetylneuraminyl)-D-galactosyl-D-, EC 3.2.1.52
   H2O + GM2 -> N-Acetyl-D-chondrosamine + GM3  (cytosol)
Subsystem: Glycosphingolipid biosynthesis - ganglio series

1. Penicillin hydrolase, EC 3.5.2.6
   H2O + Penam -> H+ + Penicilloic acid  (cytosol)
Subsystem: Penicillin and cephalosporin biosynthesis

1. rxn07405, EC 2.4.1.-
   2 UDP-glucose + Zeaxanthin -> 2 UDP + Zeaxanthin diglucoside  (cytosol)
Subsystem: Carotenoid biosynthesis

1. rxn07456, EC 6.3.5.5
   2 ATP + NH3 + H2CO3 -> 2 ADP + Phosphate + H+ + Carbamoylphosphate  (cytosol)
Subsystem: UREA CYCLE

1. D-Ala-D-Ala dipeptidase, EC 3.4.13.22, 3.4.17.14
   H2O + Ala-Ala <-> 2 D-Alanine  (cytosol)
Subsystem: vancomycin resistance I

1. rxn07489, EC 3.1.3.-
   H2O + L-Galactose 1-phosphate -> Phosphate + H+ + L-Galactose  (cytosol)
Subsystem: Ascorbate and aldarate metabolism

1. rxn07573, EC 1.1.1.-
   NADPH + H+ + 3-Oxostearoyl-CoA -> NADP + 3-Hydroxystearoyl-CoA  (cytosol)
Subsystem: Biosynthesis of unsaturated fatty acids

1. ketol-acid reductoisomerase (2-Acetolactate), EC 1.1.1.86
   NADPH + H+ + 2-Aceto-2-hydroxybutanoate -> NADP + 2,3-Dihydroxy-3-methylvalerate  (cytosol)
Subsystem: superpathway of branched chain amino acid biosynthesis

1. stearoyl-glycerol-3-phosphate O-acyltransferase, EC 2.3.1.15
   Glycerol-3-phosphate + strcoa -> CoA + 1-octadecanoyl-sn-glycerol 3-phosphate  (cytosol)
Subsystem: superpathway of phospholipid biosynthesis I (bacteria)

1. protein N6-(octanoyl)lysine:sulfur sulfurtransferase, EC 2.8.1.8
   2 S-Adenosyl-L-methionine + 2 S + Protein N6-(octanoyl)lysine -> 2 L-Methionine + 2 5'-Deoxyadenosine + Protein N6-(lipoyl)lysine  (cytosol)
Subsystem: Lipoic acid metabolism

1. S-sulfanylglutathione:oxygen oxidoreductase, EC 1.13.11.18
   H2O + O2 + S-Sulfanylglutathione -> GSH + Sulfite  (cytosol)
Subsystem: sulfide oxidation III (persulfide dioxygenase)

1. 2-dehydro-L-idonate:NADP+ 5-oxidoreductase, EC 1.1.1.274
   NADP + L-Sorbosonate <-> NADPH + H+ + 2,5-diketo-D-gluconate  (cytosol)
Subsystem: ketogluconate metabolism

1. 4-isopropenyl-7-methyloxepan-2-one lactonohydrolase, EC 3.1.1.83
   H2O + (4S,7R)-4-Isopropenyl-7-methyl-2-oxo-oxepanone -> (3S)-6-Hydroxy-3-isopropenyl-heptanoate  (cytosol)
Subsystem: Limonene and pinene degradation

1. ATP synthase (four protons for one ATP) (periplasm), EC 3.6.3.14, 7.1.2.2
   ADP [cytosol] + Phosphate [cytosol] + 4 H+ [extracellularC] -> H2O [cytosol] + ATP [cytosol] + 3 H+ [cytosol]
Subsystem: ATP biosynthesis

1. 4-Methyl-2-oxopentanoate:NAD+ oxidoreductase, EC 1.2.1.25
   ADP + Phosphate + Isovaleryl-CoA -> ATP + CoA + Isovaleric acid  (cytosol)
Subsystem: L-leucine degradation I